# Two-component system - Xanthomonas citri pv. citri MN12
KEGG pathway xcm02020
Organism: Xanthomonas citri pv. citri MN12 (Prokaryotes > Bacteria > other Gammaproteobacteria > Xanthomonas)
Derived from the reference map by orthology, which does not show that the pathway is active here.
Class: Environmental Information Processing > Signal transduction

[Interactions and regulation (reference wiring, genes placed by orthology)]
Orthophosphate is linked to J164_01164 [phoR] (relation type not given).
J164_01164 [phoR] activates J164_01165 [phoB] by phosphorylation.
J164_01165 [phoB] induces expression of J164_02924 [ALP].
Magnesium cation is linked to J164_04152 [phoQ] (relation type not given).
J164_04152 [phoQ] activates J164_04153 [phoP] by phosphorylation.
J164_04153 [phoP] induces expression of J164_04504 [phoN].
Polymyxin B is linked to J164_04152 [phoQ] (relation type not given).
J164_03020 [creC] activates J164_03021 [creB] by phosphorylation.
J164_00441 [baeS] activates J164_00440 [baeR] by phosphorylation.
J164_00440 [baeR] represses expression of J164_04000 [mdtA], J164_04001 [mdtB], J164_04002 [mdtC], J164_00442 [smeA], J164_00443 [smeB] and J164_00444 [smeC].
Potassium cation activates J164_00879 [kdpD].
J164_00879 [kdpD] activates J164_00880 [kdpE] by phosphorylation.
J164_00880 [kdpE] induces expression of J164_00876 [kdpA], J164_00877 [kdpB] and J164_00878 [kdpC].
J164_04122 [desK] activates J164_04121 [desR] by phosphorylation.
J164_03644 [tctE] activates J164_03645 [tctD] by phosphorylation.
J164_01572 [glnD] activates J164_00319 [glnB]/J164_04081 [glnB].
J164_00319 [glnB]/J164_04081 [glnB] activates J164_00321 [glnL].
J164_00321 [glnL] activates J164_00322 [glnG] by phosphorylation.
J164_00322 [glnG] induces expression of J164_00318 [glnA]/J164_02640 [glnA]/J164_02642 [glnA].
Nitrogen is linked to J164_00321 [glnL] (relation type not given).
J164_03397 [pilS] activates the complex of J164_03398 [pilR] + J164_02114 [rpoN]/J164_03132 [rpoN] by phosphorylation.
The complex of J164_03398 [pilR] + J164_02114 [rpoN]/J164_03132 [rpoN] induces expression of J164_03403 [pilA]/J164_03404 [pilA]/J164_03956 [pilA].
The complex of J164_03257 [pilJ] + J164_03256 [chpA] + J164_03258 [pilI] activates J164_03260 [pilG] and J164_01284 [pilH]/J164_03259 [pilH] by phosphorylation.
The complex of J164_02047 [cheA]/J164_02075 [cheA]/J164_03031 [cheA] + J164_00730 [mcp] group (J164_00730 [mcp], J164_01807 [mcp], J164_01888 [mcp], J164_02035 [mcp], J164_02036 [mcp], J164_02037 [mcp], J164_02038 [mcp], J164_02039 [mcp], J164_02040 [mcp], J164_02041 [mcp], J164_02043 [mcp], J164_02044 [mcp], J164_02046 [mcp], J164_02141 [mcp], J164_02315 [mcp], J164_02610 [mcp], J164_03032 [mcp], J164_03288 [mcp], J164_03372 [mcp], J164_03610 [mcp], J164_03921 [mcp]) + J164_02050 [cheW]/J164_02609 [cheW]/J164_03033 [cheW] activates J164_02048 [cheY]/J164_02077 [cheY]/J164_03436 [cheY], J164_01418 [cheB] group (J164_01418 [cheB], J164_02032 [cheB], J164_03036 [cheB], J164_03883 [cheBR]) and J164_02132 [cheV] by phosphorylation.
J164_01418 [cheB] group inhibits J164_00730 [mcp] group by demethylation.
J164_01419 [cheR] group (J164_01419 [cheR], J164_02034 [cheR], J164_03035 [cheR], J164_03883 [cheBR]) activates J164_00730 [mcp] group by methylation.
J164_03256 [chpA] activates J164_03255 [chpB] by phosphorylation.
J164_03255 [chpB] inhibits J164_03257 [pilJ] by demethylation.
J164_00738 [algZ] activates J164_00739 [algR] by phosphorylation.
cis-11-Methyl-2-dodecenoic acid/12-Methyltetradecanoic acid is linked to J164_02022 [rpfC] (relation type not given).
J164_02022 [rpfC] activates J164_02021 [rpfG] by phosphorylation.
J164_02022 [rpfC] dissociates from J164_02023 [rpfF].
J164_02021 [rpfG] acts indirectly on J164_02114 [rpoN]/J164_03132 [rpoN].
J164_01942 [regB] activates J164_01941 [regA] by phosphorylation.
J164_01941 [regA] induces expression of J164_01826 [CYC], J164_02619 [UQCRFS1], J164_02618 [CYTB], J164_02617 [CYC1], J164_02495 [cydA]/J164_03143 [cydA]/J164_03888 [cydA], J164_02496 [cydB]/J164_03142 [cydB]/J164_03889 [cydB] and J164_02497 [cydX].
J164_02134 [flgM] inhibits J164_02078 [fliA].

[Genes]
J164_01164: phosphate regulon sensor kinase PhoR [K07636; EC 2.7.13.3]
J164_01165: phosphate regulon transcriptional regulatory protein PhoB [K07657]
J164_02924: Alkaline phosphatase [K01077; EC 3.1.3.1]
J164_04294: Phosphodiesterase/alkaline phosphatase D [K01113; EC 3.1.3.1]
J164_04296: Phosphodiesterase/alkaline phosphatase D [K01113; EC 3.1.3.1]
J164_01724: phosphate ABC transporter substrate-binding protein, PhoT family [K02040]
J164_01725: phosphate ABC transporter substrate-binding protein, PhoT family [K02040]
J164_04152: Signal transduction histidine kinase [K07637; EC 2.7.13.3]
J164_04153: Response regulators consisting of a CheY-like receiver domain and a winged-helix DNA-binding domain [K07660]
J164_04504: Membrane-associated phospholipid phosphatase [K09474; EC 3.1.3.2]
J164_01461: periplasmic serine protease, Do/DeqQ family [K04771; EC 3.4.21.107]
J164_03020: Signal transduction histidine kinase [K07641; EC 2.7.13.3]
J164_03021: Response regulators consisting of a CheY-like receiver domain and a winged-helix DNA-binding domain [K07663]
J164_00441: Signal transduction histidine kinase [K07642; EC 2.7.13.3]
J164_00440: Response regulators consisting of a CheY-like receiver domain and a winged-helix DNA-binding domain [K07664]
J164_04000: RND family efflux transporter, MFP subunit [K07799]
J164_04001: Cation/multidrug efflux pump [K07788]
J164_04002: Cation/multidrug efflux pump [K07789]
J164_00442: RND family efflux transporter, MFP subunit [K18321]
J164_00443: The (Largely Gram-negative Bacterial) Hydrophobe/Amphiphile Efflux-1 (HAE1) Family [K18322]
J164_00444: efflux transporter, outer membrane factor (OMF) lipoprotein, NodT family [K18323]
J164_00410: hydroxyisourate hydrolase [K07127; EC 3.5.2.17]
J164_01796: Sulfite oxidase [K07147; EC 1.8.-.-]
J164_01795: putative membrane protein [K17247]
J164_02120: Flagellin [K02406]
J164_02078: RNA polymerase, sigma 28 subunit, SigD/FliA/WhiG [K02405]
J164_02053: Flagellar motor component [K02556]
J164_03851: flagellar motor stator protein MotA [K02556]
J164_00879: Osmosensitive K+ channel histidine kinase [K07646; EC 2.7.13.3]
J164_00880: Response regulators consisting of a CheY-like receiver domain and a winged-helix DNA-binding domain [K07667]
J164_00876: K+-transporting ATPase, KdpA [K01546]
J164_00877: K+-transporting ATPase, B subunit [K01547; EC 7.2.2.6]
J164_00878: K+-transporting ATPase, C subunit [K01548]
J164_03644: Signal transduction histidine kinase [K07649; EC 2.7.13.3]
J164_03645: Response regulators consisting of a CheY-like receiver domain and a winged-helix DNA-binding domain [K07774]
J164_04031: Uncharacterized protein required for cytochrome oxidase assembly [K02259; EC 1.17.99.9]
J164_00110: chromosomal replication initiator protein DnaA [K02313]
J164_01511: hypothetical protein [K14205; EC 2.3.2.3]
J164_04011: D-Ala-D-Ala dipeptidase vanX, Metallo peptidase, MEROPS family M15D [K08641; EC 3.4.13.22]
J164_01370: D-Ala-D-Ala carboxypeptidase, Metallo peptidase, MEROPS family M15B [K07260; EC 3.4.17.14]
J164_03779: TonB-dependent siderophore receptor [K19611]
J164_00738: putative signal transduction protein with a C-terminal ATPase domain [K08082; EC 2.7.13.3]
J164_00739: two component transcriptional regulator, LytTR family [K08083]
J164_04180: ABC-type Na+ transport system, ATPase component [K09697; EC 7.2.2.4]
J164_04179: ABC-type Na+ efflux pump, permease component [K09696]
J164_02258: Response regulator containing a CheY-like receiver domain and an HTH DNA-binding domain [K07689]
J164_01886: carbon storage regulator, CsrA [K03563]
J164_03219: Beta-lactamase class C-like penicillin binding protein [K01467; EC 3.5.2.6]
J164_04122: Signal transduction histidine kinase [K07778; EC 2.7.13.3]
J164_04121: Response regulator containing a CheY-like receiver domain and an HTH DNA-binding domain [K07693]
J164_01567: putative secreted protein [K27078]
J164_01570: putative secreted protein [K27078]
J164_01565: P pilus assembly protein, chaperone PapD [K07346]
J164_01569: P pilus assembly protein, chaperone PapD [K07346]
J164_01568: P pilus assembly protein, porin PapC [K07347]
J164_01572: UTP--GlnB (protein PII) uridylyltransferase, GlnD [K00990; EC 2.7.7.59]
J164_00319: nitrogen regulatory protein P-II family [K04751]
J164_04081: nitrogen regulatory protein P-II family [K04751]
J164_00321: Signal transduction histidine kinase, nitrogen specific [K07708; EC 2.7.13.3]
J164_00322: nitrogen regulation protein NR(I) [K07712]
J164_00318: L-glutamine synthetase [K01915; EC 6.3.1.2]
J164_02640: L-glutamine synthetase [K01915; EC 6.3.1.2]
J164_02642: glutamate--putrescine ligase [K01915; EC 6.3.1.2]
J164_00327: 3-ketoacyl-CoA thiolase [K00626; EC 2.3.1.9]
J164_01489: acetyl-CoA acetyltransferase [K00626; EC 2.3.1.9]
J164_03632: Na+/H+-dicarboxylate symporters [K11103]
J164_03397: Signal transduction histidine kinase [K02668; EC 2.7.13.3]
J164_03398: Response regulator containing CheY-like receiver, AAA-type ATPase, and DNA-binding domains [K02667]
J164_02114: RNA polymerase, sigma 54 subunit, RpoN/SigL [K03092]
J164_03132: RNA polymerase, sigma 54 subunit, RpoN/SigL [K03092]
J164_03403: prepilin-type N-terminal cleavage/methylation domain [K02650]
J164_03404: prepilin-type N-terminal cleavage/methylation domain [K02650]
J164_03956: Tfp pilus assembly protein, major pilin PilA [K02650]
J164_01419: Methylase of chemotaxis methyl-accepting protein [K00575; EC 2.1.1.80]
J164_02034: Methylase of chemotaxis methyl-accepting protein [K00575; EC 2.1.1.80]
J164_03035: Methylase of chemotaxis methyl-accepting protein [K00575; EC 2.1.1.80]
J164_03883: Methylase of chemotaxis methyl-accepting protein [K13924; EC 2.1.1.80, 3.1.1.61]
J164_00730: methyl-accepting chemotaxis sensory transducer with Cache sensor [K03406]
J164_01807: Methyl-accepting chemotaxis protein [K03406]
J164_01888: methyl-accepting chemotaxis sensory transducer with Pas/Pac sensor [K03406]
J164_02035: Methyl-accepting chemotaxis protein [K03406]
J164_02036: Methyl-accepting chemotaxis protein [K03406]
J164_02037: Methyl-accepting chemotaxis protein [K03406]
J164_02038: Methyl-accepting chemotaxis protein [K03406]
J164_02039: Methyl-accepting chemotaxis protein [K03406]
J164_02040: Methyl-accepting chemotaxis protein [K03406]
J164_02041: Methyl-accepting chemotaxis protein [K03406]
J164_02043: methyl-accepting chemotaxis sensory transducer with Cache sensor [K03406]
J164_02044: methyl-accepting chemotaxis sensory transducer with Cache sensor [K03406]
J164_02046: Methyl-accepting chemotaxis protein [K03406]
J164_02141: Methyl-accepting chemotaxis protein [K03406]
J164_02315: HAMP domain protein [K03406]
J164_02610: Methyl-accepting chemotaxis protein [K03406]
J164_03032: Methyl-accepting chemotaxis protein [K03406]
J164_03288: Methyl-accepting chemotaxis protein [K03406]
J164_03372: Methyl-accepting chemotaxis protein [K03406]
J164_03610: Methyl-accepting chemotaxis protein [K03406]
J164_03921: Methyl-accepting chemotaxis protein [K03406]
J164_02050: Chemotaxis signal transduction protein [K03408]
J164_02609: Chemotaxis signal transduction protein [K03408]
J164_03033: Chemotaxis signal transduction protein [K03408]
J164_02047: Chemotaxis protein histidine kinase [K03407; EC 2.7.13.3]
J164_02075: Chemotaxis protein histidine kinase [K03407; EC 2.7.13.3]
J164_03031: Chemotaxis protein histidine kinase [K03407; EC 2.7.13.3]
J164_02048: Response regulators consisting of a CheY-like receiver domain and a winged-helix DNA-binding domain [K03413]
J164_02077: Response regulator containing CheY-like receiver, AAA-type ATPase, and DNA-binding domains [K03413]
J164_03436: Response regulator containing CheY-like receiver, AAA-type ATPase, and DNA-binding domains [K03413]
J164_01418: Chemotaxis response regulator containing a CheY-like receiver domain and a methylesterase domain [K03412; EC 3.1.1.61, 3.5.1.44]
J164_02032: Chemotaxis response regulator containing a CheY-like receiver domain and a methylesterase domain [K03412; EC 3.1.1.61, 3.5.1.44]
J164_03036: Chemotaxis response regulator containing a CheY-like receiver domain and a methylesterase domain [K03412; EC 3.1.1.61, 3.5.1.44]
J164_02132: Chemotaxis signal transduction protein [K03415]
J164_03257: Methyl-accepting chemotaxis protein [K02660]
J164_03258: Chemotaxis signal transduction protein [K02659]
J164_03256: Chemotaxis protein histidine kinase [K06596]
J164_03260: Response regulators consisting of a CheY-like receiver domain and a winged-helix DNA-binding domain [K02657]
J164_01284: Response regulators consisting of a CheY-like receiver domain and a winged-helix DNA-binding domain [K02658]
J164_03259: Response regulators consisting of a CheY-like receiver domain and a winged-helix DNA-binding domain [K02658]
J164_03255: Chemotaxis response regulator containing a CheY-like receiver domain and a methylesterase domain [K06597]
J164_03254: Chemotaxis signal transduction protein [K06598]
J164_01811: Response regulator containing CheY-like receiver, AAA-type ATPase, and DNA-binding domains [K13589]
J164_00276: tripartite ATP-independent periplasmic transporter solute receptor, DctP family [K11688]
J164_00277: TRAP-type C4-dicarboxylate transport system, small permease component [K11689]
J164_00278: TRAP transporter, DctM subunit [K11690]
J164_02112: transcriptional regulator [K10941]
J164_02022: Signal transduction histidine kinase [K10715; EC 2.7.13.3]
J164_02021: Response regulator containing a CheY-like receiver domain and an HD-GYP domain [K13815]
J164_00602: cAMP-binding proteins - catabolite gene activator and regulatory subunit of cAMP-dependent protein kinase [K10914]
J164_02023: Enoyl-CoA hydratase/carnithine racemase [K13816]
J164_01942: Signal transduction histidine kinase [K15011; EC 2.7.13.3]
J164_01941: Response regulator consisting of a CheY-like receiver domain and a Fis-type HTH domain [K15012]
J164_02619: ubiquinol-cytochrome c reductase, iron-sulfur subunit [K00411; EC 7.1.1.8]
J164_02618: Cytochrome b subunit of the bc complex [K00412]
J164_02617: Cytochrome c1 [K00413]
J164_01826: Cytochrome c2 [K08738]
J164_02495: cytochrome bd-I ubiquinol oxidase subunit 1 apoprotein [K00425; EC 7.1.1.7]
J164_03143: cytochrome bd-I ubiquinol oxidase subunit 1 apoprotein [K00425; EC 7.1.1.7]
J164_03888: cytochrome bd-I ubiquinol oxidase subunit 1 apoprotein [K00425; EC 7.1.1.7]
J164_02496: cytochrome bd-I ubiquinol oxidase subunit 2 apoprotein [K00426; EC 7.1.1.7]
J164_03142: cytochrome bd-I ubiquinol oxidase subunit 2 apoprotein [K00426; EC 7.1.1.7]
J164_03889: cytochrome bd-I ubiquinol oxidase subunit 2 apoprotein [K00426; EC 7.1.1.7]
J164_02497: cyd operon protein YbgT [K00424; EC 7.1.1.7]
J164_03624: type I secretion outer membrane protein, TolC family [K12340]
J164_02752: Periplasmic protein involved in polysaccharide export [K01991]
J164_02238: protein tyrosine phosphatase [K25307; EC 3.1.3.48]
J164_00153: UDP-N-acetylglucosamine 2-epimerase [K01791; EC 5.1.3.14]
J164_00138: Endoglucanase [K01179; EC 3.2.1.4]
J164_00139: Endoglucanase [K01179; EC 3.2.1.4]
J164_00140: Cellulase family 5 [K01179; EC 3.2.1.4]
J164_00463: Cellulase (glycosyl hydrolase family 5) [K01179; EC 3.2.1.4]
J164_00731: Endoglucanase [K01179; EC 3.2.1.4]
J164_02685: non-processive endocellulase [K01179; EC 3.2.1.4]
J164_02340: FecR family protein [K07165]
J164_04259: FecR family protein [K07165]
J164_02134: anti-sigma-28 factor, FlgM family [K02398]
